Biosynthesis of nucleotide sugars - Arachidicoccus ginsenosidivorans
KEGG pathway agi01250
Organism: Arachidicoccus ginsenosidivorans (Prokaryotes > Bacteria > Bacteroidota > Arachidicoccus)
Projected from a reference pathway through KEGG orthologs, so not all of it need apply to this organism.
Class: Pathway map

[CMP-KDO biosynthesis, ribulose-5P => CMP-KDO (module M00063, complete in this genome)]
(1) D-Ribulose 5-phosphate => D-Arabinose 5-phosphate. D-Arabinose 5-phosphate <=> D-Ribulose 5-phosphate (R01530, EC 5.3.1.13). Catalysed by arabinose-5-phosphate isomerase: FSB73_16515.
(2) D-Arabinose 5-phosphate => 3-Deoxy-D-manno-octulosonate 8-phosphate. 3-Deoxy-D-manno-octulosonate 8-phosphate + Orthophosphate <=> Phosphoenolpyruvate + D-Arabinose 5-phosphate + H2O (R03254, EC 2.5.1.55). Catalysed by 2-dehydro-3-deoxyphosphooctonate aldolase (KDO 8-P synthase): FSB73_01025.
(3) 3-Deoxy-D-manno-octulosonate 8-phosphate => 3-Deoxy-D-manno-octulosonate. 3-Deoxy-D-manno-octulosonate 8-phosphate + H2O <=> 3-Deoxy-D-manno-octulosonate + Orthophosphate (R03350, EC 3.1.3.45). Catalysed by 3-deoxy-D-manno-octulosonate 8-phosphate phosphatase (KDO 8-P phosphatase): FSB73_03725.
(4) 3-Deoxy-D-manno-octulosonate => CMP-3-deoxy-D-manno-octulosonate. CTP + 3-Deoxy-D-manno-octulosonate <=> Diphosphate + CMP-3-deoxy-D-manno-octulosonate (R03351, EC 2.7.7.38). Catalysed by 3-deoxy-manno-octulosonate cytidylyltransferase (CMP-KDO synthetase): kdsB (FSB73_04140).

[dTDP-L-Rha biosynthesis, Glc-1P => dTDP-L-Rha (module M00793, complete in this genome)]
(1) D-Glucose 1-phosphate => dTDP-glucose. dTTP + D-Glucose 1-phosphate <=> Diphosphate + dTDP-glucose (R02328, EC 2.7.7.24). Catalysed by glucose-1-phosphate thymidylyltransferase: FSB73_12670, rfbA (FSB73_17190).
(2) dTDP-glucose => dTDP-4-oxo-6-deoxy-D-glucose. dTDP-glucose <=> dTDP-4-oxo-6-deoxy-D-glucose + H2O (R06513, EC 4.2.1.46). Catalysed by dTDP-glucose 4,6-dehydratase: rfbB (FSB73_17200).
(3) dTDP-4-oxo-6-deoxy-D-glucose <=> dTDP-4-dehydro-beta-L-rhamnose (R06514, EC 5.1.3.13). Catalysed by dTDP-4-dehydrorhamnose 3,5-epimerase: rfbC (FSB73_17195).
(4) dTDP-4-dehydro-beta-L-rhamnose => dTDP-L-rhamnose. dTDP-L-rhamnose + NADP+ <=> dTDP-4-dehydro-beta-L-rhamnose + NADPH + H+ (R02777, EC 1.1.1.133). Catalysed by dTDP-4-dehydrorhamnose reductase: rfbD (FSB73_15195).

[ADP-LDmanHep biosynthesis, sedoheptulose-7P => ADP-LDmanHep (module M00064, partly present)]
(1) Sedoheptulose 7-phosphate <=> D-glycero-beta-D-manno-Heptose 7-phosphate (R05645, EC 5.3.1.28). Catalysed by D-sedoheptulose 7-phosphate isomerase: FSB73_05425.
(2) D-glycero-beta-D-manno-Heptose 7-phosphate => D-glycero-beta-D-manno-Heptose 1,7-bisphosphate. ATP + D-glycero-beta-D-manno-Heptose 7-phosphate <=> ADP + D-glycero-beta-D-manno-Heptose 1,7-bisphosphate (R05646, EC 2.7.1.167). Catalysed by D-glycero-beta-D-manno-heptose-7-phosphate kinase: FSB73_03885.
(3) D-glycero-beta-D-manno-Heptose 1,7-bisphosphate => D-glycero-beta-D-manno-Heptose 1-phosphate. D-glycero-beta-D-manno-Heptose 1,7-bisphosphate + H2O <=> D-glycero-beta-D-manno-Heptose 1-phosphate + Orthophosphate (R05647, EC 3.1.3.82). Catalysed by D-glycero-D-manno-heptose 1,7-bisphosphate phosphatase: FSB73_05420.
(4) D-glycero-beta-D-manno-Heptose 1-phosphate => ADP-D-glycero-beta-D-manno-heptose. ATP + D-glycero-beta-D-manno-Heptose 1-phosphate <=> Diphosphate + ADP-D-glycero-beta-D-manno-heptose (R05644, EC 2.7.7.70). Catalysed by D-glycero-beta-D-manno-heptose 1-phosphate adenylyltransferase: FSB73_13870.
(5) ADP-D-glycero-beta-D-manno-heptose => ADP-L-glycero-beta-D-manno-heptose. Reaction R05176. No gene is listed for this step.

[UDP-MurNAc biosynthesis, Fru-6P => UDP-MurNAc (module M00995, partly present)]
(1) D-Fructose 6-phosphate => D-Glucosamine 6-phosphate. L-Glutamine + D-Fructose 6-phosphate <=> L-Glutamate + D-Glucosamine 6-phosphate (R00768, EC 2.6.1.16). Catalysed by glutamine---fructose-6-phosphate transaminase (isomerizing): glmS (FSB73_16110).
(2) D-Glucosamine 6-phosphate => alpha-D-Glucosamine 1-phosphate. Reaction R02060. No gene is listed for this step.
(3) alpha-D-Glucosamine 1-phosphate => N-Acetyl-alpha-D-glucosamine 1-phosphate. Reaction R05332. No gene is listed for this step.
(4) N-Acetyl-alpha-D-glucosamine 1-phosphate => UDP-N-acetyl-alpha-D-glucosamine. Reaction R00416. No gene is listed for this step.
(5) UDP-N-acetyl-alpha-D-glucosamine => UDP-N-acetyl-3-(1-carboxyvinyl)-D-glucosamine. Phosphoenolpyruvate + UDP-N-acetyl-alpha-D-glucosamine <=> UDP-N-acetyl-3-(1-carboxyvinyl)-D-glucosamine + Orthophosphate (R00660, EC 2.5.1.7). Catalysed by UDP-N-acetylglucosamine 1-carboxyvinyltransferase: murA (FSB73_13655).
(6) UDP-N-acetyl-3-(1-carboxyvinyl)-D-glucosamine => UDP-N-acetylmuramate. UDP-N-acetylmuramate + NAD+ <=> UDP-N-acetyl-3-(1-carboxyvinyl)-D-glucosamine + NADH + H+ (R03191, EC 1.3.1.98). Catalysed by UDP-N-acetylmuramate dehydrogenase: murB (FSB73_15415). Alternatively: UDP-N-acetylmuramate + NADP+ <=> UDP-N-acetyl-3-(1-carboxyvinyl)-D-glucosamine + NADPH + H+ (R03192, EC 1.3.1.98). Catalysed by UDP-N-acetylmuramate dehydrogenase: murB.

[GDP-DDmanHep biosynthesis, sedoheptulose-7P => GDP-DDmanHep (module M01028, partly present)]
(1) Sedoheptulose 7-phosphate <=> D-glycero-alpha-D-manno-Heptose 7-phosphate (R09769, EC 5.3.1.28). Catalysed by D-sedoheptulose 7-phosphate isomerase: FSB73_05425.
(2) D-glycero-alpha-D-manno-Heptose 7-phosphate => D-glycero-alpha-D-manno-Heptose 1,7-bisphosphate. Reaction R09770. No gene is listed for this step.
(3) D-glycero-alpha-D-manno-Heptose 1,7-bisphosphate => D-glycero-alpha-D-manno-Heptose 1-phosphate. D-glycero-alpha-D-manno-Heptose 1,7-bisphosphate + H2O <=> D-glycero-alpha-D-manno-Heptose 1-phosphate + Orthophosphate (R09771, EC 3.1.3.83). Catalysed by D-glycero-D-manno-heptose 1,7-bisphosphate phosphatase: FSB73_05420.
(4) D-glycero-alpha-D-manno-Heptose 1-phosphate => GDP-D-glycero-alpha-D-manno-heptose. Reaction R09772. No gene is listed for this step.

[UDP-GalNAcA biosynthesis, UDP-GlcNAc => UDP-GalNAcA (module M01036, partly present)]
(1) UDP-N-acetyl-alpha-D-glucosamine => UDP-N-acetyl-2-amino-2-deoxy-D-glucuronate. Reaction R00421. No gene is listed for this step.
(2) UDP-N-acetyl-2-amino-2-deoxy-D-glucuronate <=> UDP-N-acetyl-D-galactosaminuronic acid (R08706, EC 5.1.3.45). Catalysed by UDP-N-acetylglucosamine/UDP-N-acetyl-alpha-D-glucosaminouronate 4-epimerase: FSB73_22110.
(3) From the substrate of step 1: UDP-N-acetyl-alpha-D-glucosamine <=> UDP-N-acetyl-D-galactosamine (R00418, EC 5.1.3.7). Catalysed by UDP-N-acetylglucosamine/UDP-N-acetyl-alpha-D-glucosaminouronate 4-epimerase: FSB73_22110.
(4) UDP-N-acetyl-D-galactosamine => UDP-N-acetyl-D-galactosaminuronic acid. Reaction R06894. No gene is listed for this step.

[GDP-Man biosynthesis, Fru-6P => GDP-Man (module M01000, partly present)]
(1) D-Fructose 6-phosphate <=> D-Mannose 6-phosphate. D-Mannose 6-phosphate <=> D-Fructose 6-phosphate (R00772, EC 5.3.1.8). Catalysed by mannose-6-phosphate isomerase: manA (FSB73_11510).
(2) D-Mannose 6-phosphate => D-Mannose 1-phosphate. Reaction R01818. No gene is listed for this step.
(3) D-Mannose 1-phosphate => GDP-mannose. GTP + D-Mannose 1-phosphate <=> Diphosphate + GDP-mannose (R00885, EC 2.7.7.13). Catalysed by mannose-1-phosphate guanylyltransferase: FSB73_14705, FSB73_16995.

[Further reactions]
- UDP-N-acetyl-2-amino-2-deoxy-D-glucuronate => UDP-2-acetamido-2-deoxy-alpha-D-ribo-hex-3-uluronate. UDP-N-acetyl-2-amino-2-deoxy-D-glucuronate + NAD+ <=> UDP-2-acetamido-2-deoxy-alpha-D-ribo-hex-3-uluronate + NADH + H+ (R10140, EC 1.1.1.335). Catalysed by UDP-N-acetyl-2-amino-2-deoxyglucuronate dehydrogenase: FSB73_17185.
- UDP-2-acetamido-2-deoxy-alpha-D-ribo-hex-3-uluronate => UDP-2-acetamido-3-amino-2,3-dideoxy-alpha-D-glucuronate. UDP-2-acetamido-2-deoxy-alpha-D-ribo-hex-3-uluronate + L-Glutamate <=> UDP-2-acetamido-3-amino-2,3-dideoxy-alpha-D-glucuronate + 2-Oxoglutarate (R10141, EC 2.6.1.98). Catalysed by UDP-2-acetamido-2-deoxy-ribo-hexuluronate aminotransferase: FSB73_15190.
- 1,6-Anhydro-N-acetyl-beta-muramate => N-Acetylmuramic acid 6-phosphate. ATP + 1,6-Anhydro-N-acetyl-beta-muramate + H2O <=> ADP + N-Acetylmuramic acid 6-phosphate (R12755, EC 2.7.1.170). Catalysed by anhydro-N-acetylmuramic acid kinase: FSB73_06160.
- alpha-D-Glucose => alpha-D-Glucose 6-phosphate. ATP + alpha-D-Glucose <=> ADP + alpha-D-Glucose 6-phosphate (R01786, EC 2.7.1.2). Catalysed by glucokinase: FSB73_14795, FSB73_19965.
- UDP-glucose => UDP-glucuronate. UDP-glucose + H2O + 2 NAD+ <=> UDP-glucuronate + 2 NADH + 2 H+ (R00286, EC 1.1.1.22). Catalysed by UDPglucose 6-dehydrogenase: FSB73_15905.
- alpha-D-Galactose => alpha-D-Galactose 1-phosphate. ATP + alpha-D-Galactose <=> ADP + alpha-D-Galactose 1-phosphate (R01092, EC 2.7.1.6). Catalysed by galactokinase: FSB73_14070.
- UDP-N-acetyl-alpha-D-glucosamine <=> UDP-N-acetyl-D-mannosamine (R00420, EC 5.1.3.14). Catalysed by UDP-N-acetylglucosamine 2-epimerase (non-hydrolysing): FSB73_21805.
- D-Glucose 1-phosphate => ADP-glucose. ATP + D-Glucose 1-phosphate <=> Diphosphate + ADP-glucose (R00948, EC 2.7.7.27). Catalysed by glucose-1-phosphate adenylyltransferase: FSB73_01005.
- alpha-D-Glucose 6-phosphate <=> D-Fructose 6-phosphate (R13199, EC 5.3.1.9). Catalysed by glucose-6-phosphate isomerase: FSB73_15620.
- D-Fructose => D-Fructose 6-phosphate. ATP + D-Fructose <=> ADP + D-Fructose 6-phosphate (R00760, EC 2.7.1.4). Catalysed by fructokinase: FSB73_14480.

[Modules complete in this genome]
- CMP-KDO biosynthesis, ribulose-5P => CMP-KDO (M00063)
- dTDP-L-Rha biosynthesis, Glc-1P => dTDP-L-Rha (M00793)
